Anthocyanin biosynthesis in Lactobacillus crispatus
Subsystem of Lactobacillus crispatus strain UMNLC11 (Tjmoutinho/Lactobacillus), a genome-scale metabolic model of Lactobacillus crispatus. It holds 6 reactions and 1 gene.
The model file names no subsystems; reactions are grouped by the subsystem or pathway that their identifiers have in BiGG, VMH, KEGG or MetaCyc, so a group may be only a fragment of its pathway.

1. hydroxycinnamoyl-CoA:anthocyanidin 3,5-diglucoside 5-O-glucoside-6'''-O-hydroxycinnamoyltransferase, EC 2.3.1.153
   4-Coumaroyl-CoA + Pelargonin <=> CoA + Pelargonidin 3-O-beta-D-glucoside 5-O-(6-coumaroyl-beta-D-glucoside)  (cytosol)
   Genes: 47770__SBML_DOTLSBML_DOT__peg_._1916

2. hydroxycinnamoyl-CoA:anthocyanidin 3,5-diglucoside 5-O-glucoside-6'''-O-hydroxycinnamoyltransferase, EC 2.3.1.153
   Caffeoyl-CoA + Cyanin <=> CoA + Cyanidin 3-glucoside 5-caffeoylglucoside  (cytosol)
   Genes: 47770__SBML_DOTLSBML_DOT__peg_._1916

3. hydroxycinnamoyl-CoA:anthocyanidin 3,5-diglucoside 5-O-glucoside-6'''-O-hydroxycinnamoyltransferase, EC 2.3.1.153
   Caffeoyl-CoA + Delphin <=> CoA + Delphinidin 3-glucoside 5-caffoyl-glucoside  (cytosol)
   Genes: 47770__SBML_DOTLSBML_DOT__peg_._1916

4. hydroxycinnamoyl-CoA:anthocyanidin 3,5-diglucoside 5-O-glucoside-6'''-O-hydroxycinnamoyltransferase, EC 2.3.1.153
   4-Coumaroyl-CoA + Delphin <=> CoA + Delphinidin 3-O-beta-D-glucoside 5-O-(6-coumaroyl-beta-D-glucoside)  (cytosol)
   Genes: 47770__SBML_DOTLSBML_DOT__peg_._1916

5. hydroxycinnamoyl-CoA:anthocyanidin 3,5-diglucoside 5-O-glucoside-6'''-O-hydroxycinnamoyltransferase, EC 2.3.1.153
   Caffeoyl-CoA + Pelargonin <=> CoA + Pelargonidin 3-glucoside 5-caffeoylglucoside  (cytosol)
   Genes: 47770__SBML_DOTLSBML_DOT__peg_._1916

6. hydroxycinnamoyl-CoA:anthocyanidin 3,5-diglucoside 5-O-glucoside-6'''-O-hydroxycinnamoyltransferase, EC 2.3.1.153
   4-Coumaroyl-CoA + Cyanin <=> CoA + Cyanidin 3-O-beta-D-glucoside 5-O-(6-coumaroyl-beta-D-glucoside)  (cytosol)
   Genes: 47770__SBML_DOTLSBML_DOT__peg_._1916